One subsystem of AGORA2 Staphylococcus aureus subsp aureus 3989, a genome-scale metabolic model of Staphylococcus aureus subsp aureus 3989, version 2.01: 67 reactions and 30 genes.

1. 2,3-Cyclic UMP 3-nucleotidohydrolase, EC 3.1.4.16
   2,3-cyclic UMP(1-) + H2O -> 3-UMP(2-) + H+  (cytosol)
   Genes: B706_RS0103940 or B706_RS0104735
   MetaNetX MNXR34

2. 2,3-Cyclic CMP 3-nucleotidohydrolase, EC 3.1.4.16
   2,3-Cyclic CMP + H2O -> 3-cmp + H+  (cytosol)
   Genes: B706_RS0104735 or B706_RS0103940
   MetaNetX MNXR35

3. 2,3-Cyclic AMP 3-nucleotidohydrolase, EC 3.1.4.16
   2,3-Cyclic AMP + H2O -> 3-AMP(2-) + H+  (cytosol)
   Genes: B706_RS0103940 or B706_RS0104735
   MetaNetX MNXR36

4. 2,3-Cyclic GMP 3-nucleotidohydrolase, EC 3.1.4.16
   2,3-Cyclic GMP + H2O -> 3-GMP + H+  (cytosol)
   Genes: B706_RS0104735 or B706_RS0103940
   MetaNetX MNXR37

5. Adenylate Kinase, EC 2.7.4.3
   AMP + ATP <-> 2 ADP  (cytosol)
   Genes: 1221453.3.242_17.peg
   Rhea 12976; KEGG R00127; MetaNetX MNXR95450

6. adenylate kinase (Inorganic triphosphate), EC 2.7.4.3
   AMP + triphosphate(5-) <-> ADP + Diphosphate  (cytosol)
   Genes: B706_RS0101340
   MetaNetX MNXR480

7. Adentylate Kinase (GTP), EC 2.7.4.10, 2.7.4.4
   AMP + GTP <-> ADP + GDP  (cytosol)
   Genes: 1221453.3.242_17.peg
   MetaNetX MNXR95452

8. Adenylate Cyclase, EC 4.6.1.1
   ATP -> 3,5-cyclic AMP(1-) + Diphosphate  (cytosol)
   Genes: B706_RS0103840 or B706_RS0103840
   Rhea 15392; KEGG R00089; MetaNetX MNXR95444

9. ADPribose Diphosphatase, EC 3.6.1.13
   ADPribose + H2O -> AMP + 2 H+ + alpha-D-Ribose 5-phosphate  (cytosol)
   Genes: B706_RS0109680
   MetaNetX MNXR95480

10. 3, 5-Bisphosphate Nucleotidase, EC 3.1.3.7, 3.1.3.97
   H2O + adenosine 3,5-bismonophosphate(4-) -> AMP + phosphate  (cytosol)
   Rhea 10043; KEGG R00188; MetaNetX MNXR96321

11. ATPcytidine 5-Phosphotransferase, EC 2.7.1.213, 2.7.1.48
   ATP + Cytidine -> ADP + CMP + H+  (cytosol)
   Genes: B706_RS0110265
   Rhea 24677; KEGG R00513; MetaNetX MNXR97041

12. cytidine kinase (GTP), EC 2.7.1.213, 2.7.1.48
   Cytidine + GTP -> CMP + GDP + H+  (cytosol)
   Genes: B706_RS0110265
   Rhea 28165; KEGG R00517; MetaNetX MNXR97042

13. Cytidylate Kinase (CMP), EC 2.7.4.14, 2.7.4.25
   ATP + CMP <-> ADP + CDP  (cytosol)
   Genes: B706_RS0109185
   Rhea 11603; KEGG R00512; MetaNetX MNXR97047

14. adenylate kinase (CTP)
   AMP + CTP <-> ADP + CDP  (cytosol)
   Genes: 1221453.3.242_17.peg

15. Nucleoside-Diphosphate Kinase (ATP:CDP), EC 2.7.4.6
   ATP + CDP <-> ADP + CTP  (cytosol)
   Genes: B706_RS0109135
   Rhea 25240; KEGG R00570; MetaNetX MNXR101936

16. ribonucleoside-triphosphate reductase (CTP), EC 1.17.4.2
   CTP + Reduced thioredoxin -> dCTP + H2O + Oxidized thioredoxin  (cytosol)
   Genes: B706_RS0111200
   KEGG R02022; MetaNetX MNXR104076

17. adenylate kinase (dCTP)
   AMP + dCTP <-> ADP + dCDP  (cytosol)
   Genes: 1221453.3.242_17.peg

18. Cytidylate Kinase (dCMP), EC 2.7.4.13, 2.7.4.14, 2.7.4.25
   ATP + dCMP <-> ADP + dCDP  (cytosol)
   Genes: B706_RS0109185
   Rhea 25097; KEGG R01665; MetaNetX MNXR97053

19. Nucleoside-Diphosphate Kinase (ATP:dCDP), EC 2.7.4.6
   ATP + dCDP <-> ADP + dCTP  (cytosol)
   Genes: B706_RS0109135
   Rhea 27681; KEGG R02326; MetaNetX MNXR101939

20. Ribonucleoside-Diphosphate Reductase (CDP), EC 1.17.4.1
   CDP + Reduced thioredoxin -> dCDP + H2O + Oxidized thioredoxin  (cytosol)
   Genes: B706_RS0102900 and B706_RS0102910 and B706_RS0102905
   KEGG R02024; MetaNetX MNXR104064

21. Deoxyuridine Kinase (ATP:Deoxyuridine), EC 2.7.1.145, 2.7.1.21
   ATP + Deoxyuridine -> ADP + dUMP + H+  (cytosol)
   Genes: B706_RS0106710
   Rhea 28209; KEGG R02099; MetaNetX MNXR97817

22. Thymidylate Synthase, EC 2.1.1.45
   dUMP + 5,10-Methylenetetrahydrofolate -> 7,8-Dihydrofolate + dTMP  (cytosol)
   Genes: 1221453.3.1633_20.peg
   KEGG R02101; MetaNetX MNXR104889

23. DTMP Kinase, EC 2.7.4.12, 2.7.4.13, 2.7.4.9
   ATP + dTMP -> ADP + dTDP  (cytosol)
   Genes: B706_RS0107385
   Rhea 13520; KEGG R02094; MetaNetX MNXR97804

24. adenylate kinase (dTTP)
   AMP + dTTP <-> ADP + dTDP  (cytosol)
   Genes: 1221453.3.242_17.peg

25. Nucleoside-Diphosphate Kinase (ATP:dTDP), EC 2.7.4.6
   ATP + dTDP <-> ADP + dTTP  (cytosol)
   Genes: B706_RS0109135
   Rhea 27685; KEGG R02093; MetaNetX MNXR101937

26. Deoxyuridine Phosphorylase, EC 2.4.2.1, 2.4.2.2, 2.4.2.3, 2.4.2.4
   Deoxyuridine + phosphate <-> 2-Deoxy-D-ribose 1-phosphate + uracil  (cytosol)
   Genes: (B706_RS0111845 or B706_RS0106825) or B706_RS0106800
   Rhea 22827; KEGG R02484; MetaNetX MNXR97818

27. Inosine hydrolase, EC 3.2.2.8
   H2O + Inosine -> Hypoxanthine + D-ribose  (cytosol)
   Genes: B706_RS0105220
   MetaNetX MNXR69281

28. Nucleoside-Diphosphate Kinase (ATP:GDP), EC 2.7.4.6
   ATP + GDP <-> ADP + GTP  (cytosol)
   Genes: B706_RS0109135
   Rhea 27689; KEGG R00330; MetaNetX MNXR96119

29. Nucleoside-Diphosphate Kinase (ATP:UDP), EC 2.7.4.6
   ATP + UDP <-> ADP + UTP  (cytosol)
   Genes: 1221453.3.1672_16.peg
   Rhea 25101; KEGG R00156; MetaNetX MNXR101935

30. CTP Synthase (NH3), EC 6.3.4.2
   ATP + Ammonium + UTP -> ADP + CTP + 2 H+ + phosphate  (cytosol)
   Genes: B706_RS0106750
   Rhea 16600; KEGG R00571; MetaNetX MNXR96944

31. UTPcytidine 5-phosphotransferase, EC 2.7.1.48
   Cytidine + UTP -> CMP + H+ + UDP  (cytosol)
   Genes: B706_RS0110265
   MetaNetX MNXR73672

32. ribonucleoside-triphosphate reductase (UTP), EC 1.17.4.2
   Reduced thioredoxin + UTP -> dUTP + H2O + Oxidized thioredoxin  (cytosol)
   Genes: B706_RS0111200
   KEGG R02023; MetaNetX MNXR104079

33. adenylate kinase (dUTP)
   AMP + dUTP <-> ADP + dUDP  (cytosol)
   Genes: 1221453.3.242_17.peg

34. Nucleoside-Diphosphate Kinase (ATP:dUDP), EC 2.7.4.6
   ATP + dUDP <-> ADP + dUTP  (cytosol)
   Genes: B706_RS0109135
   Rhea 28585; KEGG R02331; MetaNetX MNXR101938

35. Uridine triphosphate:AMP phosphotransferase, EC 2.7.4.10
   AMP + UTP <-> ADP + UDP  (cytosol)
   Genes: 1221453.3.242_17.peg
   MetaNetX MNXR73615

36. 5-Nucleotidase (AMP), EC 3.1.3.5
   AMP + H2O -> Adenosine + phosphate  (cytosol)
   Genes: B706_RS0112010
   Rhea 29378; KEGG R00183; MetaNetX MNXR102037

37. Purine-Nucleoside Phosphorylase (Adenosine), EC 2.4.2.1
   Adenosine + phosphate <-> Adenine + alpha-D-Ribose 1-phosphate  (cytosol)
   Genes: B706_RS0106825 or B706_RS0111845
   Rhea 27645; KEGG R01561; MetaNetX MNXR103343

38. Purine-Nucleoside Phosphorylase (Xanthosine), EC 2.4.2.-, 2.4.2.1
   phosphate + xanthosine <-> alpha-D-Ribose 1-phosphate + Xanthine  (cytosol)
   Genes: B706_RS0106825 or B706_RS0111845
   Rhea 27641; KEGG R02297; MetaNetX MNXR103349

39. Ribonucleoside-Diphosphate Reductase (ADP), EC 1.17.4.1
   ADP + Reduced thioredoxin -> dADP + H2O + Oxidized thioredoxin  (cytosol)
   Genes: B706_RS0102910 and B706_RS0102905 and B706_RS0102900
   KEGG R02017; MetaNetX MNXR104060

40. adenylate kinase (dATP)
   AMP + dATP <-> ADP + dADP  (cytosol)
   Genes: 1221453.3.242_17.peg

41. guanylate kinase (GMPdATP), EC 2.7.4.8
   dATP + GMP <-> dADP + GDP  (cytosol)
   Genes: B706_RS0112495
   MetaNetX MNXR69139

42. Nucleoside-Diphosphate Kinase (ATP:dADP), EC 2.7.4.6
   ATP + dADP <-> ADP + dATP  (cytosol)
   Genes: B706_RS0109135
   Rhea 27677; KEGG R01137; MetaNetX MNXR101940

43. ATP:AMP Phosphotransferase Ec:2.7.4.11
   ATP + dAMP(2-) <-> ADP + dADP  (cytosol)
   Genes: B706_RS0101340
   MetaNetX MNXR68634

44. Ribonucleoside-Diphosphate Reductase (GDP), EC 1.17.4.1
   GDP + Reduced thioredoxin -> dGDP + H2O + Oxidized thioredoxin  (cytosol)
   Genes: B706_RS0102910 and B706_RS0102905 and B706_RS0102900
   KEGG R02019; MetaNetX MNXR104062

45. adenylate kinase (dGTP)
   AMP + dGTP <-> ADP + dGDP  (cytosol)
   Genes: 1221453.3.242_17.peg

46. Deoxyguanylate Kinase (dGMP:ATP), EC 2.7.4.12, 2.7.4.13, 2.7.4.8
   ATP + dGMP <-> ADP + dGDP  (cytosol)
   Genes: B706_RS0112495
   Rhea 12700; KEGG R02090; MetaNetX MNXR97320

47. Nucleoside-Diphosphate Kinase (ATP:dGDP), EC 2.7.4.6
   ATP + dGDP <-> ADP + dGTP  (cytosol)
   Genes: B706_RS0109135
   Rhea 27693; KEGG R01857; MetaNetX MNXR96118

48. Ribonucleoside-Diphosphate Reductase (UDP), EC 1.17.4.1
   Reduced thioredoxin + UDP -> dUDP + H2O + Oxidized thioredoxin  (cytosol)
   Genes: B706_RS0102910 and B706_RS0102905 and B706_RS0102900
   KEGG R02018; MetaNetX MNXR104066

49. ribonucleoside-triphosphate reductase (ATP), EC 1.17.4.2
   ATP + Reduced thioredoxin -> dATP + H2O + Oxidized thioredoxin  (cytosol)
   Genes: B706_RS0111200
   KEGG R02014; MetaNetX MNXR104070

50. ribonucleoside-triphosphate reductase (GTP), EC 1.17.4.2
   GTP + Reduced thioredoxin -> dGTP + H2O + Oxidized thioredoxin  (cytosol)
   Genes: B706_RS0111200
   KEGG R02020; MetaNetX MNXR104073

51. Thymidine Kinase (ATP:Thymidine), EC 2.7.1.145, 2.7.1.21
   ATP + Thymidine -> ADP + dTMP + H+  (cytosol)
   Genes: B706_RS0106710
   KEGG R01567; MetaNetX MNXR104885

52. uridylate kinase (UMP), EC 2.7.4.22
   ATP + UMP -> ADP + UDP  (cytosol)

53. Adenylosuccinate Synthase, EC 6.3.4.4
   L-aspartate + GTP + IMP -> N6-(1,2-Dicarboxyethyl)-AMP + GDP + 2 H+ + phosphate  (cytosol)
   Genes: 1221453.3.2195.peg
   Rhea 15756; KEGG R01135; MetaNetX MNXR95495

54. ITPcytidine 5-phosphotransferase, EC 2.7.4.14
   Cytidine + ITP(3-) -> CMP + H+ + IDP(3-)  (cytosol)
   Genes: B706_RS0109185
   MetaNetX MNXR73711

55. Nucleoside-Diphosphate Kinase (ATP:IDP), EC 2.7.4.6
   ATP + IDP(3-) <-> ADP + ITP(3-)  (cytosol)
   Genes: B706_RS0109135
   Rhea 30350; KEGG R00722; MetaNetX MNXR101941

56. Deoxyadenosine Kinase, EC 2.7.1.145, 2.7.1.74, 2.7.1.76
   ATP + 2-deoxyadenosine -> ADP + dAMP(2-) + H+  (cytosol)
   Genes: (B706_RS0107605 or B706_RS0107600) and (B706_RS0107605 or B706_RS0107600)
   Rhea 23455; KEGG R02089; MetaNetX MNXR97079

57. 5-Nucleotidase (dAMP), EC 3.1.3.5, 3.1.3.89
   dAMP(2-) + H2O -> 2-deoxyadenosine + phosphate  (cytosol)
   Genes: B706_RS0112010
   Rhea 29374; KEGG R02088; MetaNetX MNXR102036

58. Guanylate Kinase (GMP:ATP), EC 2.7.4.8
   ATP + GMP <-> ADP + GDP  (cytosol)
   Genes: B706_RS0112495
   Rhea 20783; KEGG R00332; MetaNetX MNXR100144

59. GMP Reductase, EC 1.7.1.7
   GMP + 2 H+ + NADPH -> IMP + NADP+ + Ammonium  (cytosol)
   Genes: 1221453.3.2416.peg
   Rhea 17188; KEGG R01134; MetaNetX MNXR100382

60. IMP Dehydrogenase, EC 1.1.1.205
   H2O + IMP + NAD+ -> H+ + NADH + Xanthosine 5-phosphate  (cytosol)
   Genes: 1221453.3.1101_21.peg
   Rhea 11711; KEGG R01130; MetaNetX MNXR100830

61. GMP Synthase, EC 6.3.5.2
   ATP + L-glutamine + H2O + Xanthosine 5-phosphate -> AMP + L-glutamate + GMP + 2 H+ + Diphosphate  (cytosol)
   Genes: 1221453.3.1100_17.peg
   Rhea 11683; KEGG R01231; MetaNetX MNXR100384

62. 5-Nucleotidase (GMP), EC 3.1.3.5
   GMP + H2O -> Guanosine + phosphate  (cytosol)
   Genes: B706_RS0112010
   Rhea 27717; KEGG R01227; MetaNetX MNXR100381

63. Guanosine ribohydrolase, EC 3.2.2.1
   Guanosine + H2O -> Guanine + D-ribose  (cytosol)
   Genes: B706_RS0105220
   MetaNetX MNXR69180

64. 5-Nucleotidase (XMP), EC 3.1.3.5
   H2O + Xanthosine 5-phosphate -> phosphate + xanthosine  (cytosol)
   Genes: B706_RS0112010
   Rhea 28533; KEGG R02719; MetaNetX MNXR102029

65. Xanthosine hydrolase, EC 3.2.2.8
   H2O + xanthosine -> D-ribose + Xanthine  (cytosol)
   Genes: B706_RS0105220
   MetaNetX MNXR70077

66. 5-Nucleotidase (dGMP), EC 3.1.3.5, 3.1.3.89
   dGMP + H2O -> Deoxyguanosine + phosphate  (cytosol)
   Genes: B706_RS0112010
   Rhea 29382; KEGG R01968; MetaNetX MNXR102038

67. ATP:Deoxyguanosine 5-Phosphotransferase, EC 2.7.1.113
   ATP + Deoxyguanosine -> ADP + dGMP + H+  (cytosol)
   Genes: (B706_RS0107600 or B706_RS0107605) and (B706_RS0107605 or B706_RS0107600)
   MetaNetX MNXR1527

Genes: B706_RS0103940, B706_RS0104735, 1221453.3.242_17.peg, B706_RS0101340, B706_RS0103840, B706_RS0109680, 1221453.3.2195.peg, B706_RS0106750, B706_RS0110265, B706_RS0109185, B706_RS0107605, B706_RS0107600, B706_RS0112495, B706_RS0107385, B706_RS0106710, B706_RS0111845, B706_RS0106825, B706_RS0106800, 1221453.3.2416.peg, 1221453.3.1100_17.peg, B706_RS0105220, 1221453.3.1101_21.peg, B706_RS0109135, 1221453.3.1672_16.peg, B706_RS0112010, B706_RS0102910, B706_RS0102905, B706_RS0102900, B706_RS0111200, 1221453.3.1633_20.peg

Subsystem: Nucleotide interconversion